One subsystem of S49_minglc_871_04-11-2021 (andreas-wagner-uzh/community-assembly-2022), a genome-scale metabolic model of an organism or community that the file does not name: 11 reactions.
The model file names no subsystems; reactions are grouped by the subsystem or pathway that their identifiers have in BiGG, VMH, KEGG or MetaCyc, so a group may be only a fragment of its pathway.

1. rxn00970
   2 H2O + NAD + 4-Coumarate -> NADH + Acetate + H+ + 4hbz  (cytosol)

2. 3-hydroxy-3-(4-hydroxy-3-methoxyphenyl)propionyl-CoA:vanillin lyase
   4-Hydroxy-3-methoxyphenyl-beta-hydroxypropionyl-CoA <-> Acetyl-CoA + Vanillin  (cytosol)

3. benzoate,NADPH:oxygen oxidoreductase (2-hydroxylating)
   NADPH + O2 + H+ + Benzoate -> H2O + NADP + SALC  (cytosol)

4. Benzoyl-CoA:glycine N-benzoyltransferase
   CoA + Hippurate -> Glycine + Benzoyl-CoA  (cytosol)

5. Phenethylamine:oxygen oxidoreductase (deaminating)
   H2O + O2 + peamn <-> NH3 + H2O2 + pacald  (cytosol)

6. L-Phenylalanine ammonia-lyase
   L-Phenylalanine -> NH3 + cinnm  (cytosol)

7. Phenylpropanoate:NAD+ delta2-oxidoreductase
   NADH + H+ + cinnm -> NAD + Phenylpropanoate  (cytosol)

8. 2-hydroxy-6-ketononotrienedioate hydrolase
   H2O + hkntd -> fum + op4en  (cytosol)

9. L-phenylalanine:NAD+ oxidoreductase (deaminating)
   H2O + NAD + L-Phenylalanine <-> NADH + NH3 + H+ + phpyr  (cytosol)

10. Phenylpyruvate carboxy-lyase
   phpyr -> CO2 + pacald  (cytosol)

11. Phenylpyruvate:oxygen oxidoreductase (hydroxylating,decarboxylating)
   O2 + phpyr -> CO2 + 2-Hydroxyphenylacetate  (cytosol)

Subsystem: Phenylalanine metabolism